ROS detoxification in Escherichia coli B7A
Subsystem of AGORA2 Escherichia coli B7A, a genome-scale metabolic model of Escherichia coli B7A, version 2.01. It holds 3 reactions and 8 genes.

- 2 proton + 2 superoxide -> Hydrogen peroxide + O2 in the cytosol. Superoxide Dismutase (EC 1.15.1.1), encoded by L960_RS14580 or (WP_000007283.1 or L960_RS04735) or L960_RS04685 or WP_001297064.1.
- Hydrogen peroxide + Reduced thioredoxin -> 2 Water + Oxidized thioredoxin in the cytosol. hydrogen peroxide reductase (thioredoxin) (EC 1.11.1.7), encoded by L960_RS15280.
- 2 Hydrogen peroxide -> 2 Water + O2 in the cytosol. Hydrogen-Peroxide:Hydrogen-Peroxide Oxidoreductase Ec:1.11.1.6, encoded by (L960_RS14375 or L960_RS05140) or (L960_RS05140 or L960_RS14375).